One subsystem of 1496.5992.PATRIC.KEGGprot.bhi (csbl/cdifficile_diet_interactions), a genome-scale metabolic model of an organism or community that the file does not name: 4 reactions and 4 genes.
The model file names no subsystems; reactions are grouped by the subsystem or pathway that their identifiers have in BiGG, VMH, KEGG or MetaCyc, so a group may be only a fragment of its pathway.
Gene identifiers with a prefix, such as bacc:BRDCF_p905, appear to be sequence matches in KEGG and can belong to other species.

1. Udp-2,3-Bis(3-Hydroxytetradecanoyl)Glucosamine:2,3-Bis-(3-Hydroxytetradecanoyl)-Alpha-D-Glucosaminyl-1-Phosphate 2,3-Bis(3-Hydroxytetradecanoyl)-Glucosaminyltransferase, EC 2.4.1.182
   UDP-2,3-bis(3-hydroxytetradecanoyl)glucosamine + Lipid X <-> Lipid A disaccharide + UDP  (cytosol)
   Genes: bacc:BRDCF_p905

2. 3-Deoxy-Manno-Octulosonate-8-Phosphatase, EC 3.1.3.45
   3-Deoxy-D-manno-octulosonate8-phosphate + H2O -> KDO + Phosphate  (cytosol)
   Genes: era:ERE_05920

3. CTP:3-deoxy-D-manno-octulosonate cytidylyltransferase, EC 2.7.7.38
   CTP + KDO -> CMP-KDO + PPi + H+  (cytosol)
   Genes: cmed:FE773_05215

4. Endotoxin Synthesis (myristoyl transferase), EC 2.3.1.-
   kdo2-lipid a + ACP <-> Lauroyl-KDO2-lipid IV(A) + Myristoyl-ACP  (cytosol)
   Genes: btrh:F543_17070

Genes: bacc:BRDCF_p905, era:ERE_05920, btrh:F543_17070, cmed:FE773_05215

Subsystem: Lipopolysaccharide biosynthesis